# Cardiolipin Biosynthesis CL(18:0/22:6(4Z,7Z,10Z,13Z,16Z,19Z)/14:0/20:4(5Z,8Z,11Z,14Z)) (SMP0213633, PW215326)

Organism: Homo sapiens
Category: Metabolite Pathway / Metabolic

## Description
Cardiolipin (CL) is an important component of the inner mitochondrial membrane where it constitutes about 20% of the total lipid composition. It is essential for the optimal function of numerous enzymes that are involved in mitochondrial energy metabolism (Wikipedia). Cardiolipin biosynthesis occurs mainly in the mitochondria, but there also exists an alternative synthesis route for CDP-diacylglycerol that takes place in the endoplasmic reticulum. This second route may supplement this pathway. All membrane-localized enzymes are coloured dark green in the image. First, dihydroxyacetone phosphate (or glycerone phosphate) from glycolysis is used by the cytosolic enzyme glycerol-3-phosphate dehydrogenase [NAD(+)] to synthesize sn-glycerol 3-phosphate. Second, the mitochondrial outer membrane enzyme glycerol-3-phosphate acyltransferase esterifies an acyl-group to the sn-1 position of sn-glycerol 3-phosphate to form 1-acyl-sn-glycerol 3-phosphate (lysophosphatidic acid or LPA). Third, the enzyme 1-acyl-sn-glycerol-3-phosphate acyltransferase converts LPA into phosphatidic acid (PA or 1,2-diacyl-sn-glycerol 3-phosphate) by esterifying an acyl-group to the sn-2 position of the glycerol backbone. PA is then transferred to the inner mitochondrial membrane to continue cardiolipin synthesis. Fourth, magnesium-dependent phosphatidate cytidylyltransferase catalyzes the conversion of PA into CDP-diacylglycerol. Fifth, CDP-diacylglycerol--glycerol-3-phosphate 3-phosphatidyltransferase synthesizes phosphatidylglycerophosphate (PGP). Sixth, phosphatidylglycerophosphatase and protein-tyrosine phosphatase dephosphorylates PGP to form phosphatidylglycerol (PG). Last, cardiolipin synthase catalyzes the synthesis of cardiolipin by transferring a phosphatidyl group from a second CDP-diacylglycerol to PG. It requires a divalent metal cation cofactor.

## Reactions among these elements
1. Dihydroxyacetone phosphate + NADH => Glycerol 3-phosphate + NAD; catalysed by Glycerol-3-phosphate dehydrogenase [NAD(+)], cytoplasmic (GPD1)
2. LysoPA(18:0/0:0) + Docosahexaenoyl-CoA => PA(18:0/22:6(4Z,7Z,10Z,13Z,16Z,19Z)) + Coenzyme A; catalysed by 1-Acyl-sn-glycerol-3-phosphate acyltransferase epsilon (AGPAT5)
3. Cytidine triphosphate + PA(18:0/22:6(4Z,7Z,10Z,13Z,16Z,19Z)) => Pyrophosphate + CDP-DG(18:0/22:6(4Z,7Z,10Z,13Z,16Z,19Z)); catalysed by Phosphatidate cytidylyltransferase 2 (CDS2)
4. CDP-DG(18:0/22:6(4Z,7Z,10Z,13Z,16Z,19Z)) + Glycerol 3-phosphate => PGP(18:0/22:6(4Z,7Z,10Z,13Z,16Z,19Z)) + Cytidine monophosphate; catalysed by CDP-diacylglycerol--glycerol-3-phosphate 3-phosphatidyltransferase, mitochondrial (PGS1)

## Proteins
Glycerol-3-phosphate dehydrogenase [NAD(+)], cytoplasmic (GPD1, P21695); 1-Acyl-sn-glycerol-3-phosphate acyltransferase epsilon (AGPAT5, Q9NUQ2); Phosphatidate cytidylyltransferase 2 (CDS2, O95674); CDP-diacylglycerol--glycerol-3-phosphate 3-phosphatidyltransferase, mitochondrial (PGS1, Q32NB8); Phosphatidylglycerophosphatase and protein-tyrosine phosphatase 1 (PTPMT1, Q8WUK0); Cardiolipin synthase (CRLS1, Q9UJA2); Glycerol-3-phosphate acyltransferase

## Genes in the diagram
GPAM

## Metabolites
CDP-DG(14:0/20:4(5Z,8Z,11Z,14Z)); CDP-DG(18:0/22:6(4Z,7Z,10Z,13Z,16Z,19Z)); Coenzyme A; Cytidine monophosphate; Cytidine triphosphate; Dihydroxyacetone phosphate; Docosahexaenoyl-CoA; Glycerol 3-phosphate; Heptadecanoyl-CoA; Hydrogen Ion; LysoPA(18:0/0:0); NAD; NADH; PA(18:0/22:6(4Z,7Z,10Z,13Z,16Z,19Z)); PG(16:0/16:0); PGP(18:0/22:6(4Z,7Z,10Z,13Z,16Z,19Z)); Phosphate; Pyrophosphate; Water

## References
PMID 16678169, PMID 21173190, PMID 22409430, PMID 18238778, PMID 24549054, PMID 7772607, PMID 14702039, PMID 17974005